One subsystem of Model Exported from COBRA Toolbox (emilpaulitz/PCM), a genome-scale metabolic model of an organism or community that the file does not name: 4 reactions and 3 genes.

- H2O, water + Cys-Gly → Glycine + Cysteine in the chloroplast. L-cysteinylglycine dipeptidase (EC 3.4.11.1, 3.4.11.2, 3.4.11.23, 3.4.13.-), encoded by HHK36_021269. Imported from aragem model, gpr from Uniprot
- Adenosine 5-triphosphate + Glycine + gamma-L-Glutamyl-L-cysteine → Adenosine 5-diphosphate + Orthophosphate + Glutathione + 2 H+, proton in the chloroplast. gamma-L-glutamyl-L-cysteine:glycine ligase (ADP-forming) (EC 6.3.2.3), no gene assigned. Imported from aragem model, gpr from Uniprot
- Adenosine 5-triphosphate + Glutamate + Cysteine → Adenosine 5-diphosphate + Orthophosphate + gamma-L-Glutamyl-L-cysteine in the chloroplast. L-glutamate:L-cysteine gamma-ligase (ADP-forming) (EC 6.3.2.2), no gene assigned.
- 2 H2O, water + Adenosine 5-triphosphate + 5-Oxoproline → Adenosine 5-diphosphate + Orthophosphate + Glutamate + 2 H+, proton in the chloroplast. 5-oxo-L-proline amidohydrolase (ATP-hydrolysing) (EC 3.5.2.9), encoded by Potri.017G124400 or Potri.004G091000. Evidence and GPR from Uniprot or BRENDA

Subsystem: MetaCyc:gamma-glutamyl cycle (plant pathway)